AGORA2 Salmonella enterica subsp enterica serovar Typhimurium str STm10: CoA synthesis
Organism: Salmonella enterica subsp enterica serovar Typhimurium str STm10
13 reactions and 12 genes.

1. ATP:Pantothenate 4-Phosphotransferase, EC 2.7.1.33
   ATP + pantetheine ⇌ ADP + H+ + Pantetheine 4-phosphate  (cytosol)
   Genes: 1218150.3.4156_7.peg
   MetaNetX MNXR5843

2. Phosphopantetheine Adenylyltransferase (Ec 2.7.7.3)
   ATP + H+ + Pantetheine 4-phosphate → Dephospho-CoA + Diphosphate  (cytosol)
   Genes: 1218150.3.3764_15.peg
   MetaNetX MNXR4514

3. Dephospho Coenzyme A Kinase, EC 2.7.1.24
   ATP + Dephospho-CoA → ADP + CoA + H+  (cytosol)
   Genes: 1218150.3.91_12.peg
   Rhea 18248; KEGG R00130; MetaNetX MNXR97762

4. 2 dehydropantoate formaldehyde lyase 3 methyl 2 oxobutanoate forming
   2-Dehydropantoate ⇌ 3-methyl-2-oxobutanoate + formaldehyde  (cytosol)
   Genes: B578_RS29750
   MetaNetX MNXR7147

5. 3-methyl-2-oxobutanoate hydroxymethyltransferase, EC 2.1.2.11
   3-methyl-2-oxobutanoate + H2O + 5,10-Methylenetetrahydrofolate → 2-Dehydropantoate + 5,6,7,8-Tetrahydrofolate  (cytosol)
   Genes: 1218150.3.140.peg
   MetaNetX MNXR3626

6. 2-dehydropantoate 2-reductase, EC 1.1.1.169
   2-Dehydropantoate + H+ + NADPH → NADP+ + (R)-Pantoate  (cytosol)
   Genes: 1218150.3.2662.peg or 1218150.3.413.peg

7. pantothenate synthase, EC 6.3.2.1
   beta-alanine + ATP + (R)-Pantoate → AMP + H+ + (R)-Pantothenate + Diphosphate  (cytosol)
   Genes: 1218150.3.139.peg
   MetaNetX MNXR4088

8. Pantothenate Kinase, EC 2.7.1.33
   ATP + (R)-Pantothenate → D-4-Phosphopantothenate + ADP + H+  (cytosol)
   Genes: 1218150.3.4156_7.peg
   Rhea 16376; KEGG R03018; MetaNetX MNXR103050

9. Phosphopantothenate-Cysteine Ligase, EC 6.3.2.-, 6.3.2.5
   D-4-Phosphopantothenate + ATP + L-cysteine → N-((R)-4-Phosphopantothenoyl)-L-cysteine + AMP + H+ + Diphosphate  (cytosol)
   Genes: B578_RS43510
   Rhea 25159; KEGG R04230; MetaNetX MNXR103120

10. Phosphopantothenoylcysteine Decarboxylase, EC 4.1.1.36
   N-((R)-4-Phosphopantothenoyl)-L-cysteine + H+ → CO2 + Pantetheine 4-phosphate  (cytosol)
   Genes: 1218150.3.3769.peg
   Rhea 16796; KEGG R03269; MetaNetX MNXR103098

11. (R)-4-Phosphopantothenate:L-Cysteine Ligase Ec:6.3.2.5
   D-4-Phosphopantothenate + CTP + L-cysteine → N-((R)-4-Phosphopantothenoyl)-L-cysteine + CMP + H+ + Diphosphate  (cytosol)
   Genes: 1218150.3.3769.peg
   MetaNetX MNXR4400

12. acyl-carrier protein synthase, EC 2.7.8.7
   apoprotein + CoA → acyl carrier protein + H+ + adenosine 3,5-bismonophosphate(4-)  (cytosol)
   Genes: B578_RS47885
   MetaNetX MNXR81542

13. [acyl-carrier-protein] phosphodiesterase, EC 3.1.4.14
   acyl carrier protein + H2O → apoprotein + H+ + Pantetheine 4-phosphate  (cytosol)
   Genes: B578_RS37020
   MetaNetX MNXR81549